Diacylglycerol O-acyltransferase (Diacylglycerol O-acyltransferase 1, DGAT1, UniProt O75907) (part 55 of 91)

Organism: Homo sapiens

Reactions catalysed:
DG(18:1(11Z)/20:2(11Z,14Z)/0:0) + Nervonoyl-CoA => TG(18:1(11Z)/20:2(11Z,14Z)/24:1(15Z)) + Coenzyme A
DG(18:1(11Z)/20:3(5Z,8Z,11Z)/0:0) + Eicosadienoyl-CoA => TG(18:1(11Z)/20:3(5Z,8Z,11Z)/20:2(11Z,14Z)) + Coenzyme A
DG(18:1(11Z)/20:3(5Z,8Z,11Z)/0:0) + Dihomo-γ-Linolenoyl-CoA => TG(18:1(11Z)/20:3(5Z,8Z,11Z)/20:3(8Z,11Z,14Z)) + Coenzyme A
DG(18:1(11Z)/20:3(8Z,11Z,14Z)/0:0) + cis-Vaccenoyl-CoA => TG(18:1(11Z)/20:3(8Z,11Z,14Z)/18:1(11Z)) + Coenzyme A
DG(18:1(11Z)/20:3(8Z,11Z,14Z)/0:0) + Oleoyl-CoA => TG(18:1(11Z)/20:3(8Z,11Z,14Z)/18:1(9Z)) + Coenzyme A
DG(18:1(11Z)/20:3(8Z,11Z,14Z)/0:0) + Linoleoyl-CoA => TG(18:1(11Z)/20:3(8Z,11Z,14Z)/18:2(9Z,12Z)) + Coenzyme A
DG(18:1(11Z)/20:3(8Z,11Z,14Z)/0:0) + γ-Linolenoyl-CoA => TG(18:1(11Z)/20:3(8Z,11Z,14Z)/18:3(6Z,9Z,12Z)) + Coenzyme A
DG(18:1(11Z)/20:3(8Z,11Z,14Z)/0:0) + α-Linolenoyl-CoA => TG(18:1(11Z)/20:3(8Z,11Z,14Z)/18:3(9Z,12Z,15Z)) + Coenzyme A
DG(18:1(11Z)/20:3(8Z,11Z,14Z)/0:0) + Stearidonoyl-CoA => TG(18:1(11Z)/20:3(8Z,11Z,14Z)/18:4(6Z,9Z,12Z,15Z)) + Coenzyme A
DG(18:1(11Z)/20:3(8Z,11Z,14Z)/0:0) + Gondoyl-CoA => TG(18:1(11Z)/20:3(8Z,11Z,14Z)/20:1(11Z)) + Coenzyme A
DG(18:1(11Z)/20:3(8Z,11Z,14Z)/0:0) + Eicosadienoyl-CoA => TG(18:1(11Z)/20:3(8Z,11Z,14Z)/20:2(11Z,14Z)) + Coenzyme A
DG(18:1(11Z)/20:3(8Z,11Z,14Z)/0:0) + Meadoyl-CoA => TG(18:1(11Z)/20:3(8Z,11Z,14Z)/20:3(5Z,8Z,11Z)) + Coenzyme A
DG(18:1(11Z)/20:3(8Z,11Z,14Z)/0:0) + Dihomo-γ-Linolenoyl-CoA => TG(18:1(11Z)/20:3(8Z,11Z,14Z)/20:3(8Z,11Z,14Z)) + Coenzyme A
DG(18:1(11Z)/20:3(8Z,11Z,14Z)/0:0) + Arachidonyl-CoA => TG(18:1(11Z)/20:3(8Z,11Z,14Z)/20:4(5Z,8Z,11Z,14Z)) + Coenzyme A
DG(18:1(11Z)/20:3(8Z,11Z,14Z)/0:0) + Eicosatetraenoyl-CoA => TG(18:1(11Z)/20:3(8Z,11Z,14Z)/20:4(8Z,11Z,14Z,17Z)) + Coenzyme A
DG(18:1(11Z)/20:3(8Z,11Z,14Z)/0:0) + Eicosapentaenoyl-CoA => TG(18:1(11Z)/20:3(8Z,11Z,14Z)/20:5(5Z,8Z,11Z,14Z,17Z)) + Coenzyme A
DG(18:1(11Z)/20:3(8Z,11Z,14Z)/0:0) + Erucoyl-CoA => TG(18:1(11Z)/20:3(8Z,11Z,14Z)/22:1(13Z)) + Coenzyme A
DG(18:1(11Z)/20:3(8Z,11Z,14Z)/0:0) + Docosadienoyl-CoA => TG(18:1(11Z)/20:3(8Z,11Z,14Z)/22:2(13Z,16Z)) + Coenzyme A
DG(18:1(11Z)/20:3(8Z,11Z,14Z)/0:0) + Adrenoyl-CoA => TG(18:1(11Z)/20:3(8Z,11Z,14Z)/22:4(7Z,10Z,13Z,16Z)) + Coenzyme A
DG(18:1(11Z)/20:3(8Z,11Z,14Z)/0:0) + Osbondoyl-CoA => TG(18:1(11Z)/20:3(8Z,11Z,14Z)/22:5(4Z,7Z,10Z,13Z,16Z)) + Coenzyme A
DG(18:1(11Z)/20:3(8Z,11Z,14Z)/0:0) + Clupanodonoyl-CoA => TG(18:1(11Z)/20:3(8Z,11Z,14Z)/22:5(7Z,10Z,13Z,16Z,19Z)) + Coenzyme A
DG(18:1(11Z)/20:3(8Z,11Z,14Z)/0:0) + Docosahexaenoyl-CoA => TG(18:1(11Z)/20:3(8Z,11Z,14Z)/22:6(4Z,7Z,10Z,13Z,16Z,19Z)) + Coenzyme A
DG(18:1(11Z)/20:3(8Z,11Z,14Z)/0:0) + Nervonoyl-CoA => TG(18:1(11Z)/20:3(8Z,11Z,14Z)/24:1(15Z)) + Coenzyme A
DG(18:1(11Z)/20:4(5Z,8Z,11Z,14Z)/0:0) + Eicosadienoyl-CoA => TG(18:1(11Z)/20:4(5Z,8Z,11Z,14Z)/20:2(11Z,14Z)) + Coenzyme A
DG(18:1(11Z)/20:4(5Z,8Z,11Z,14Z)/0:0) + Dihomo-γ-Linolenoyl-CoA => TG(18:1(11Z)/20:4(5Z,8Z,11Z,14Z)/20:3(8Z,11Z,14Z)) + Coenzyme A
DG(18:1(11Z)/20:4(8Z,11Z,14Z,17Z)/0:0) + Eicosadienoyl-CoA => TG(18:1(11Z)/20:4(8Z,11Z,14Z,17Z)/20:2(11Z,14Z)) + Coenzyme A
DG(18:1(11Z)/20:4(8Z,11Z,14Z,17Z)/0:0) + Dihomo-γ-Linolenoyl-CoA => TG(18:1(11Z)/20:4(8Z,11Z,14Z,17Z)/20:3(8Z,11Z,14Z)) + Coenzyme A
DG(18:1(11Z)/20:5(5Z,8Z,11Z,14Z,17Z)/0:0) + Eicosadienoyl-CoA => TG(18:1(11Z)/20:5(5Z,8Z,11Z,14Z,17Z)/20:2(11Z,14Z)) + Coenzyme A
DG(18:1(11Z)/20:5(5Z,8Z,11Z,14Z,17Z)/0:0) + Dihomo-γ-Linolenoyl-CoA => TG(18:1(11Z)/20:5(5Z,8Z,11Z,14Z,17Z)/20:3(8Z,11Z,14Z)) + Coenzyme A
DG(18:1(11Z)/22:0/0:0) + Eicosadienoyl-CoA => TG(18:1(11Z)/22:0/20:2(11Z,14Z)) + Coenzyme A
DG(18:1(11Z)/22:0/0:0) + Dihomo-γ-Linolenoyl-CoA => TG(18:1(11Z)/22:0/20:3(8Z,11Z,14Z)) + Coenzyme A
DG(18:1(11Z)/22:1(13Z)/0:0) + Eicosadienoyl-CoA => TG(18:1(11Z)/22:1(13Z)/20:2(11Z,14Z)) + Coenzyme A
DG(18:1(11Z)/22:1(13Z)/0:0) + Dihomo-γ-Linolenoyl-CoA => TG(18:1(11Z)/22:1(13Z)/20:3(8Z,11Z,14Z)) + Coenzyme A
DG(18:1(11Z)/22:2(13Z,16Z)/0:0) + Eicosadienoyl-CoA => TG(18:1(11Z)/22:2(13Z,16Z)/20:2(11Z,14Z)) + Coenzyme A
DG(18:1(11Z)/22:2(13Z,16Z)/0:0) + Dihomo-γ-Linolenoyl-CoA => TG(18:1(11Z)/22:2(13Z,16Z)/20:3(8Z,11Z,14Z)) + Coenzyme A
DG(18:1(11Z)/22:4(7Z,10Z,13Z,16Z)/0:0) + Eicosadienoyl-CoA => TG(18:1(11Z)/22:4(7Z,10Z,13Z,16Z)/20:2(11Z,14Z)) + Coenzyme A
DG(18:1(11Z)/22:4(7Z,10Z,13Z,16Z)/0:0) + Dihomo-γ-Linolenoyl-CoA => TG(18:1(11Z)/22:4(7Z,10Z,13Z,16Z)/20:3(8Z,11Z,14Z)) + Coenzyme A
DG(18:1(11Z)/22:5(4Z,7Z,10Z,13Z,16Z)/0:0) + Eicosadienoyl-CoA => TG(18:1(11Z)/22:5(4Z,7Z,10Z,13Z,16Z)/20:2(11Z,14Z)) + Coenzyme A
DG(18:1(11Z)/22:5(4Z,7Z,10Z,13Z,16Z)/0:0) + Dihomo-γ-Linolenoyl-CoA => TG(18:1(11Z)/22:5(4Z,7Z,10Z,13Z,16Z)/20:3(8Z,11Z,14Z)) + Coenzyme A
DG(18:1(11Z)/22:5(7Z,10Z,13Z,16Z,19Z)/0:0) + Eicosadienoyl-CoA => TG(18:1(11Z)/22:5(7Z,10Z,13Z,16Z,19Z)/20:2(11Z,14Z)) + Coenzyme A
DG(18:1(11Z)/22:5(7Z,10Z,13Z,16Z,19Z)/0:0) + Dihomo-γ-Linolenoyl-CoA => TG(18:1(11Z)/22:5(7Z,10Z,13Z,16Z,19Z)/20:3(8Z,11Z,14Z)) + Coenzyme A
DG(18:1(11Z)/22:6(4Z,7Z,10Z,13Z,16Z,19Z)/0:0) + Eicosadienoyl-CoA => TG(18:1(11Z)/22:6(4Z,7Z,10Z,13Z,16Z,19Z)/20:2(11Z,14Z)) + Coenzyme A
DG(18:1(11Z)/22:6(4Z,7Z,10Z,13Z,16Z,19Z)/0:0) + Dihomo-γ-Linolenoyl-CoA => TG(18:1(11Z)/22:6(4Z,7Z,10Z,13Z,16Z,19Z)/20:3(8Z,11Z,14Z)) + Coenzyme A
DG(18:1(11Z)/24:0/0:0) + Eicosadienoyl-CoA => TG(18:1(11Z)/24:0/20:2(11Z,14Z)) + Coenzyme A
DG(18:1(11Z)/24:0/0:0) + Dihomo-γ-Linolenoyl-CoA => TG(18:1(11Z)/24:0/20:3(8Z,11Z,14Z)) + Coenzyme A
DG(18:1(11Z)/24:1(15Z)/0:0) + Eicosadienoyl-CoA => TG(18:1(11Z)/24:1(15Z)/20:2(11Z,14Z)) + Coenzyme A
DG(18:1(11Z)/24:1(15Z)/0:0) + Dihomo-γ-Linolenoyl-CoA => TG(18:1(11Z)/24:1(15Z)/20:3(8Z,11Z,14Z)) + Coenzyme A
DG(18:1(9Z)/14:0/0:0) + Eicosadienoyl-CoA => TG(18:1(9Z)/14:0/20:2(11Z,14Z)) + Coenzyme A
DG(18:1(9Z)/14:0/0:0) + Dihomo-γ-Linolenoyl-CoA => TG(18:1(9Z)/14:0/20:3(8Z,11Z,14Z)) + Coenzyme A
DG(18:1(9Z)/14:1(9Z)/0:0) + Eicosadienoyl-CoA => TG(18:1(9Z)/14:1(9Z)/20:2(11Z,14Z)) + Coenzyme A
DG(18:1(9Z)/14:1(9Z)/0:0) + Dihomo-γ-Linolenoyl-CoA => TG(18:1(9Z)/14:1(9Z)/20:3(8Z,11Z,14Z)) + Coenzyme A
DG(18:1(9Z)/15:0/0:0) + Eicosadienoyl-CoA => TG(18:1(9Z)/15:0/20:2(11Z,14Z)) + Coenzyme A
DG(18:1(9Z)/15:0/0:0) + Dihomo-γ-Linolenoyl-CoA => TG(18:1(9Z)/15:0/20:3(8Z,11Z,14Z)) + Coenzyme A
DG(18:1(9Z)/16:0/0:0) + Dihomo-γ-Linolenoyl-CoA => TG(18:1(9Z)/16:0/20:3(8Z,11Z,14Z)) + Coenzyme A
DG(18:1(9Z)/16:1(9Z)/0:0) + Eicosadienoyl-CoA => TG(18:1(9Z)/16:1(9Z)/20:2(11Z,14Z)) + Coenzyme A
DG(18:1(9Z)/16:1(9Z)/0:0) + Dihomo-γ-Linolenoyl-CoA => TG(18:1(9Z)/16:1(9Z)/20:3(8Z,11Z,14Z)) + Coenzyme A
DG(18:1(9Z)/18:0/0:0) + Eicosadienoyl-CoA => TG(18:1(9Z)/18:0/20:2(11Z,14Z)) + Coenzyme A
DG(18:1(9Z)/18:0/0:0) + Dihomo-γ-Linolenoyl-CoA => TG(18:1(9Z)/18:0/20:3(8Z,11Z,14Z)) + Coenzyme A
DG(18:1(9Z)/18:1(11Z)/0:0) + Eicosadienoyl-CoA => TG(18:1(9Z)/18:1(11Z)/20:2(11Z,14Z)) + Coenzyme A
DG(18:1(9Z)/18:1(11Z)/0:0) + Dihomo-γ-Linolenoyl-CoA => TG(18:1(9Z)/18:1(11Z)/20:3(8Z,11Z,14Z)) + Coenzyme A
DG(18:1(9Z)/18:2(9Z,12Z)/0:0) + Eicosadienoyl-CoA => TG(18:1(9Z)/18:2(9Z,12Z)/20:2(11Z,14Z)) + Coenzyme A
DG(18:1(9Z)/18:2(9Z,12Z)/0:0) + Dihomo-γ-Linolenoyl-CoA => TG(18:1(9Z)/18:2(9Z,12Z)/20:3(8Z,11Z,14Z)) + Coenzyme A
DG(18:1(9Z)/18:3(6Z,9Z,12Z)/0:0) + Eicosadienoyl-CoA => TG(18:1(9Z)/18:3(6Z,9Z,12Z)/20:2(11Z,14Z)) + Coenzyme A
DG(18:1(9Z)/18:3(6Z,9Z,12Z)/0:0) + Dihomo-γ-Linolenoyl-CoA => TG(18:1(9Z)/18:3(6Z,9Z,12Z)/20:3(8Z,11Z,14Z)) + Coenzyme A
DG(18:1(9Z)/18:3(9Z,12Z,15Z)/0:0) + Eicosadienoyl-CoA => TG(18:1(9Z)/18:3(9Z,12Z,15Z)/20:2(11Z,14Z)) + Coenzyme A
DG(18:1(9Z)/18:3(9Z,12Z,15Z)/0:0) + Dihomo-γ-Linolenoyl-CoA => TG(18:1(9Z)/18:3(9Z,12Z,15Z)/20:3(8Z,11Z,14Z)) + Coenzyme A
DG(18:1(9Z)/18:4(6Z,9Z,12Z,15Z)/0:0) + Eicosadienoyl-CoA => TG(18:1(9Z)/18:4(6Z,9Z,12Z,15Z)/20:2(11Z,14Z)) + Coenzyme A
DG(18:1(9Z)/18:4(6Z,9Z,12Z,15Z)/0:0) + Dihomo-γ-Linolenoyl-CoA => TG(18:1(9Z)/18:4(6Z,9Z,12Z,15Z)/20:3(8Z,11Z,14Z)) + Coenzyme A
DG(18:1(9Z)/20:0/0:0) + Eicosadienoyl-CoA => TG(18:1(9Z)/20:0/20:2(11Z,14Z)) + Coenzyme A
DG(18:1(9Z)/20:0/0:0) + Dihomo-γ-Linolenoyl-CoA => TG(18:1(9Z)/20:0/20:3(8Z,11Z,14Z)) + Coenzyme A
DG(18:1(9Z)/20:1(11Z)/0:0) + Eicosadienoyl-CoA => TG(18:1(9Z)/20:1(11Z)/20:2(11Z,14Z)) + Coenzyme A
DG(18:1(9Z)/20:1(11Z)/0:0) + Dihomo-γ-Linolenoyl-CoA => TG(18:1(9Z)/20:1(11Z)/20:3(8Z,11Z,14Z)) + Coenzyme A
DG(18:1(9Z)/20:2(11Z,14Z)/0:0) + Oleoyl-CoA => TG(18:1(9Z)/20:2(11Z,14Z)/18:1(9Z)) + Coenzyme A
DG(18:1(9Z)/20:2(11Z,14Z)/0:0) + Linoleoyl-CoA => TG(18:1(9Z)/20:2(11Z,14Z)/18:2(9Z,12Z)) + Coenzyme A
DG(18:1(9Z)/20:2(11Z,14Z)/0:0) + γ-Linolenoyl-CoA => TG(18:1(9Z)/20:2(11Z,14Z)/18:3(6Z,9Z,12Z)) + Coenzyme A
DG(18:1(9Z)/20:2(11Z,14Z)/0:0) + α-Linolenoyl-CoA => TG(18:1(9Z)/20:2(11Z,14Z)/18:3(9Z,12Z,15Z)) + Coenzyme A
DG(18:1(9Z)/20:2(11Z,14Z)/0:0) + Stearidonoyl-CoA => TG(18:1(9Z)/20:2(11Z,14Z)/18:4(6Z,9Z,12Z,15Z)) + Coenzyme A
DG(18:1(9Z)/20:2(11Z,14Z)/0:0) + Gondoyl-CoA => TG(18:1(9Z)/20:2(11Z,14Z)/20:1(11Z)) + Coenzyme A
DG(18:1(9Z)/20:2(11Z,14Z)/0:0) + Eicosadienoyl-CoA => TG(18:1(9Z)/20:2(11Z,14Z)/20:2(11Z,14Z)) + Coenzyme A
DG(18:1(9Z)/20:2(11Z,14Z)/0:0) + Meadoyl-CoA => TG(18:1(9Z)/20:2(11Z,14Z)/20:3(5Z,8Z,11Z)) + Coenzyme A
DG(18:1(9Z)/20:2(11Z,14Z)/0:0) + Dihomo-γ-Linolenoyl-CoA => TG(18:1(9Z)/20:2(11Z,14Z)/20:3(8Z,11Z,14Z)) + Coenzyme A
DG(18:1(9Z)/20:2(11Z,14Z)/0:0) + Arachidonyl-CoA => TG(18:1(9Z)/20:2(11Z,14Z)/20:4(5Z,8Z,11Z,14Z)) + Coenzyme A
DG(18:1(9Z)/20:2(11Z,14Z)/0:0) + Eicosatetraenoyl-CoA => TG(18:1(9Z)/20:2(11Z,14Z)/20:4(8Z,11Z,14Z,17Z)) + Coenzyme A
DG(18:1(9Z)/20:2(11Z,14Z)/0:0) + Eicosapentaenoyl-CoA => TG(18:1(9Z)/20:2(11Z,14Z)/20:5(5Z,8Z,11Z,14Z,17Z)) + Coenzyme A
DG(18:1(9Z)/20:2(11Z,14Z)/0:0) + Erucoyl-CoA => TG(18:1(9Z)/20:2(11Z,14Z)/22:1(13Z)) + Coenzyme A
DG(18:1(9Z)/20:2(11Z,14Z)/0:0) + Docosadienoyl-CoA => TG(18:1(9Z)/20:2(11Z,14Z)/22:2(13Z,16Z)) + Coenzyme A
DG(18:1(9Z)/20:2(11Z,14Z)/0:0) + Adrenoyl-CoA => TG(18:1(9Z)/20:2(11Z,14Z)/22:4(7Z,10Z,13Z,16Z)) + Coenzyme A
DG(18:1(9Z)/20:2(11Z,14Z)/0:0) + Osbondoyl-CoA => TG(18:1(9Z)/20:2(11Z,14Z)/22:5(4Z,7Z,10Z,13Z,16Z)) + Coenzyme A
DG(18:1(9Z)/20:2(11Z,14Z)/0:0) + Clupanodonoyl-CoA => TG(18:1(9Z)/20:2(11Z,14Z)/22:5(7Z,10Z,13Z,16Z,19Z)) + Coenzyme A
DG(18:1(9Z)/20:2(11Z,14Z)/0:0) + Docosahexaenoyl-CoA => TG(18:1(9Z)/20:2(11Z,14Z)/22:6(4Z,7Z,10Z,13Z,16Z,19Z)) + Coenzyme A
DG(18:1(9Z)/20:2(11Z,14Z)/0:0) + Nervonoyl-CoA => TG(18:1(9Z)/20:2(11Z,14Z)/24:1(15Z)) + Coenzyme A
DG(18:1(9Z)/20:3(5Z,8Z,11Z)/0:0) + Eicosadienoyl-CoA => TG(18:1(9Z)/20:3(5Z,8Z,11Z)/20:2(11Z,14Z)) + Coenzyme A
DG(18:1(9Z)/20:3(5Z,8Z,11Z)/0:0) + Dihomo-γ-Linolenoyl-CoA => TG(18:1(9Z)/20:3(5Z,8Z,11Z)/20:3(8Z,11Z,14Z)) + Coenzyme A
DG(18:1(9Z)/20:3(8Z,11Z,14Z)/0:0) + Oleoyl-CoA => TG(18:1(9Z)/20:3(8Z,11Z,14Z)/18:1(9Z)) + Coenzyme A
DG(18:1(9Z)/20:3(8Z,11Z,14Z)/0:0) + Linoleoyl-CoA => TG(18:1(9Z)/20:3(8Z,11Z,14Z)/18:2(9Z,12Z)) + Coenzyme A
DG(18:1(9Z)/20:3(8Z,11Z,14Z)/0:0) + γ-Linolenoyl-CoA => TG(18:1(9Z)/20:3(8Z,11Z,14Z)/18:3(6Z,9Z,12Z)) + Coenzyme A
DG(18:1(9Z)/20:3(8Z,11Z,14Z)/0:0) + α-Linolenoyl-CoA => TG(18:1(9Z)/20:3(8Z,11Z,14Z)/18:3(9Z,12Z,15Z)) + Coenzyme A
DG(18:1(9Z)/20:3(8Z,11Z,14Z)/0:0) + Stearidonoyl-CoA => TG(18:1(9Z)/20:3(8Z,11Z,14Z)/18:4(6Z,9Z,12Z,15Z)) + Coenzyme A
DG(18:1(9Z)/20:3(8Z,11Z,14Z)/0:0) + Gondoyl-CoA => TG(18:1(9Z)/20:3(8Z,11Z,14Z)/20:1(11Z)) + Coenzyme A
DG(18:1(9Z)/20:3(8Z,11Z,14Z)/0:0) + Eicosadienoyl-CoA => TG(18:1(9Z)/20:3(8Z,11Z,14Z)/20:2(11Z,14Z)) + Coenzyme A
DG(18:1(9Z)/20:3(8Z,11Z,14Z)/0:0) + Meadoyl-CoA => TG(18:1(9Z)/20:3(8Z,11Z,14Z)/20:3(5Z,8Z,11Z)) + Coenzyme A
DG(18:1(9Z)/20:3(8Z,11Z,14Z)/0:0) + Dihomo-γ-Linolenoyl-CoA => TG(18:1(9Z)/20:3(8Z,11Z,14Z)/20:3(8Z,11Z,14Z)) + Coenzyme A
DG(18:1(9Z)/20:3(8Z,11Z,14Z)/0:0) + Arachidonyl-CoA => TG(18:1(9Z)/20:3(8Z,11Z,14Z)/20:4(5Z,8Z,11Z,14Z)) + Coenzyme A
DG(18:1(9Z)/20:3(8Z,11Z,14Z)/0:0) + Eicosatetraenoyl-CoA => TG(18:1(9Z)/20:3(8Z,11Z,14Z)/20:4(8Z,11Z,14Z,17Z)) + Coenzyme A
DG(18:1(9Z)/20:3(8Z,11Z,14Z)/0:0) + Eicosapentaenoyl-CoA => TG(18:1(9Z)/20:3(8Z,11Z,14Z)/20:5(5Z,8Z,11Z,14Z,17Z)) + Coenzyme A
DG(18:1(9Z)/20:3(8Z,11Z,14Z)/0:0) + Erucoyl-CoA => TG(18:1(9Z)/20:3(8Z,11Z,14Z)/22:1(13Z)) + Coenzyme A
DG(18:1(9Z)/20:3(8Z,11Z,14Z)/0:0) + Docosadienoyl-CoA => TG(18:1(9Z)/20:3(8Z,11Z,14Z)/22:2(13Z,16Z)) + Coenzyme A
DG(18:1(9Z)/20:3(8Z,11Z,14Z)/0:0) + Adrenoyl-CoA => TG(18:1(9Z)/20:3(8Z,11Z,14Z)/22:4(7Z,10Z,13Z,16Z)) + Coenzyme A
DG(18:1(9Z)/20:3(8Z,11Z,14Z)/0:0) + Osbondoyl-CoA => TG(18:1(9Z)/20:3(8Z,11Z,14Z)/22:5(4Z,7Z,10Z,13Z,16Z)) + Coenzyme A
DG(18:1(9Z)/20:3(8Z,11Z,14Z)/0:0) + Clupanodonoyl-CoA => TG(18:1(9Z)/20:3(8Z,11Z,14Z)/22:5(7Z,10Z,13Z,16Z,19Z)) + Coenzyme A
DG(18:1(9Z)/20:3(8Z,11Z,14Z)/0:0) + Docosahexaenoyl-CoA => TG(18:1(9Z)/20:3(8Z,11Z,14Z)/22:6(4Z,7Z,10Z,13Z,16Z,19Z)) + Coenzyme A
DG(18:1(9Z)/20:3(8Z,11Z,14Z)/0:0) + Nervonoyl-CoA => TG(18:1(9Z)/20:3(8Z,11Z,14Z)/24:1(15Z)) + Coenzyme A
DG(18:1(9Z)/20:4(5Z,8Z,11Z,14Z)/0:0) + Eicosadienoyl-CoA => TG(18:1(9Z)/20:4(5Z,8Z,11Z,14Z)/20:2(11Z,14Z)) + Coenzyme A
DG(18:1(9Z)/20:4(5Z,8Z,11Z,14Z)/0:0) + Dihomo-γ-Linolenoyl-CoA => TG(18:1(9Z)/20:4(5Z,8Z,11Z,14Z)/20:3(8Z,11Z,14Z)) + Coenzyme A
DG(18:1(9Z)/20:4(8Z,11Z,14Z,17Z)/0:0) + Eicosadienoyl-CoA => TG(18:1(9Z)/20:4(8Z,11Z,14Z,17Z)/20:2(11Z,14Z)) + Coenzyme A
DG(18:1(9Z)/20:4(8Z,11Z,14Z,17Z)/0:0) + Dihomo-γ-Linolenoyl-CoA => TG(18:1(9Z)/20:4(8Z,11Z,14Z,17Z)/20:3(8Z,11Z,14Z)) + Coenzyme A
DG(18:1(9Z)/20:5(5Z,8Z,11Z,14Z,17Z)/0:0) + Eicosadienoyl-CoA => TG(18:1(9Z)/20:5(5Z,8Z,11Z,14Z,17Z)/20:2(11Z,14Z)) + Coenzyme A
DG(18:1(9Z)/20:5(5Z,8Z,11Z,14Z,17Z)/0:0) + Dihomo-γ-Linolenoyl-CoA => TG(18:1(9Z)/20:5(5Z,8Z,11Z,14Z,17Z)/20:3(8Z,11Z,14Z)) + Coenzyme A
DG(18:1(9Z)/22:0/0:0) + Eicosadienoyl-CoA => TG(18:1(9Z)/22:0/20:2(11Z,14Z)) + Coenzyme A
DG(18:1(9Z)/22:0/0:0) + Dihomo-γ-Linolenoyl-CoA => TG(18:1(9Z)/22:0/20:3(8Z,11Z,14Z)) + Coenzyme A
DG(18:1(9Z)/22:1(13Z)/0:0) + Eicosadienoyl-CoA => TG(18:1(9Z)/22:1(13Z)/20:2(11Z,14Z)) + Coenzyme A
DG(18:1(9Z)/22:1(13Z)/0:0) + Dihomo-γ-Linolenoyl-CoA => TG(18:1(9Z)/22:1(13Z)/20:3(8Z,11Z,14Z)) + Coenzyme A
DG(18:1(9Z)/22:2(13Z,16Z)/0:0) + Eicosadienoyl-CoA => TG(18:1(9Z)/22:2(13Z,16Z)/20:2(11Z,14Z)) + Coenzyme A
DG(18:1(9Z)/22:2(13Z,16Z)/0:0) + Dihomo-γ-Linolenoyl-CoA => TG(18:1(9Z)/22:2(13Z,16Z)/20:3(8Z,11Z,14Z)) + Coenzyme A
DG(18:1(9Z)/22:4(7Z,10Z,13Z,16Z)/0:0) + Eicosadienoyl-CoA => TG(18:1(9Z)/22:4(7Z,10Z,13Z,16Z)/20:2(11Z,14Z)) + Coenzyme A
DG(18:1(9Z)/22:4(7Z,10Z,13Z,16Z)/0:0) + Dihomo-γ-Linolenoyl-CoA => TG(18:1(9Z)/22:4(7Z,10Z,13Z,16Z)/20:3(8Z,11Z,14Z)) + Coenzyme A
DG(18:1(9Z)/22:5(4Z,7Z,10Z,13Z,16Z)/0:0) + Eicosadienoyl-CoA => TG(18:1(9Z)/22:5(4Z,7Z,10Z,13Z,16Z)/20:2(11Z,14Z)) + Coenzyme A
DG(18:1(9Z)/22:5(4Z,7Z,10Z,13Z,16Z)/0:0) + Dihomo-γ-Linolenoyl-CoA => TG(18:1(9Z)/22:5(4Z,7Z,10Z,13Z,16Z)/20:3(8Z,11Z,14Z)) + Coenzyme A
DG(18:1(9Z)/22:5(7Z,10Z,13Z,16Z,19Z)/0:0) + Eicosadienoyl-CoA => TG(18:1(9Z)/22:5(7Z,10Z,13Z,16Z,19Z)/20:2(11Z,14Z)) + Coenzyme A
DG(18:1(9Z)/22:5(7Z,10Z,13Z,16Z,19Z)/0:0) + Dihomo-γ-Linolenoyl-CoA => TG(18:1(9Z)/22:5(7Z,10Z,13Z,16Z,19Z)/20:3(8Z,11Z,14Z)) + Coenzyme A
DG(18:1(9Z)/22:6(4Z,7Z,10Z,13Z,16Z,19Z)/0:0) + Eicosadienoyl-CoA => TG(18:1(9Z)/22:6(4Z,7Z,10Z,13Z,16Z,19Z)/20:2(11Z,14Z)) + Coenzyme A
DG(18:1(9Z)/22:6(4Z,7Z,10Z,13Z,16Z,19Z)/0:0) + Dihomo-γ-Linolenoyl-CoA => TG(18:1(9Z)/22:6(4Z,7Z,10Z,13Z,16Z,19Z)/20:3(8Z,11Z,14Z)) + Coenzyme A
DG(18:1(9Z)/24:0/0:0) + Eicosadienoyl-CoA => TG(18:1(9Z)/24:0/20:2(11Z,14Z)) + Coenzyme A
DG(18:1(9Z)/24:0/0:0) + Dihomo-γ-Linolenoyl-CoA => TG(18:1(9Z)/24:0/20:3(8Z,11Z,14Z)) + Coenzyme A
DG(18:1(9Z)/24:1(15Z)/0:0) + Eicosadienoyl-CoA => TG(18:1(9Z)/24:1(15Z)/20:2(11Z,14Z)) + Coenzyme A
DG(18:1(9Z)/24:1(15Z)/0:0) + Dihomo-γ-Linolenoyl-CoA => TG(18:1(9Z)/24:1(15Z)/20:3(8Z,11Z,14Z)) + Coenzyme A
DG(18:2(9Z,12Z)/14:0/0:0) + Eicosadienoyl-CoA => TG(18:2(9Z,12Z)/14:0/20:2(11Z,14Z)) + Coenzyme A
DG(18:2(9Z,12Z)/14:0/0:0) + Dihomo-γ-Linolenoyl-CoA => TG(18:2(9Z,12Z)/14:0/20:3(8Z,11Z,14Z)) + Coenzyme A
DG(18:2(9Z,12Z)/14:1(9Z)/0:0) + Eicosadienoyl-CoA => TG(18:2(9Z,12Z)/14:1(9Z)/20:2(11Z,14Z)) + Coenzyme A
DG(18:2(9Z,12Z)/14:1(9Z)/0:0) + Dihomo-γ-Linolenoyl-CoA => TG(18:2(9Z,12Z)/14:1(9Z)/20:3(8Z,11Z,14Z)) + Coenzyme A
DG(18:2(9Z,12Z)/15:0/0:0) + Eicosadienoyl-CoA => TG(18:2(9Z,12Z)/15:0/20:2(11Z,14Z)) + Coenzyme A
DG(18:2(9Z,12Z)/15:0/0:0) + Dihomo-γ-Linolenoyl-CoA => TG(18:2(9Z,12Z)/15:0/20:3(8Z,11Z,14Z)) + Coenzyme A
DG(18:2(9Z,12Z)/16:0/0:0) + Dihomo-γ-Linolenoyl-CoA => TG(18:2(9Z,12Z)/16:0/20:3(8Z,11Z,14Z)) + Coenzyme A
DG(18:2(9Z,12Z)/16:1(9Z)/0:0) + Eicosadienoyl-CoA => TG(18:2(9Z,12Z)/16:1(9Z)/20:2(11Z,14Z)) + Coenzyme A
DG(18:2(9Z,12Z)/16:1(9Z)/0:0) + Dihomo-γ-Linolenoyl-CoA => TG(18:2(9Z,12Z)/16:1(9Z)/20:3(8Z,11Z,14Z)) + Coenzyme A
DG(18:2(9Z,12Z)/18:0/0:0) + Eicosadienoyl-CoA => TG(18:2(9Z,12Z)/18:0/20:2(11Z,14Z)) + Coenzyme A
DG(18:2(9Z,12Z)/18:0/0:0) + Dihomo-γ-Linolenoyl-CoA => TG(18:2(9Z,12Z)/18:0/20:3(8Z,11Z,14Z)) + Coenzyme A
DG(18:2(9Z,12Z)/18:1(11Z)/0:0) + Eicosadienoyl-CoA => TG(18:2(9Z,12Z)/18:1(11Z)/20:2(11Z,14Z)) + Coenzyme A
DG(18:2(9Z,12Z)/18:1(11Z)/0:0) + Dihomo-γ-Linolenoyl-CoA => TG(18:2(9Z,12Z)/18:1(11Z)/20:3(8Z,11Z,14Z)) + Coenzyme A
DG(18:2(9Z,12Z)/18:3(6Z,9Z,12Z)/0:0) + Eicosadienoyl-CoA => TG(18:2(9Z,12Z)/18:3(6Z,9Z,12Z)/20:2(11Z,14Z)) + Coenzyme A
DG(18:2(9Z,12Z)/18:3(6Z,9Z,12Z)/0:0) + Dihomo-γ-Linolenoyl-CoA => TG(18:2(9Z,12Z)/18:3(6Z,9Z,12Z)/20:3(8Z,11Z,14Z)) + Coenzyme A
DG(18:2(9Z,12Z)/18:3(9Z,12Z,15Z)/0:0) + Eicosadienoyl-CoA => TG(18:2(9Z,12Z)/18:3(9Z,12Z,15Z)/20:2(11Z,14Z)) + Coenzyme A
DG(18:2(9Z,12Z)/18:3(9Z,12Z,15Z)/0:0) + Dihomo-γ-Linolenoyl-CoA => TG(18:2(9Z,12Z)/18:3(9Z,12Z,15Z)/20:3(8Z,11Z,14Z)) + Coenzyme A
DG(18:2(9Z,12Z)/18:4(6Z,9Z,12Z,15Z)/0:0) + Eicosadienoyl-CoA => TG(18:2(9Z,12Z)/18:4(6Z,9Z,12Z,15Z)/20:2(11Z,14Z)) + Coenzyme A
DG(18:2(9Z,12Z)/18:4(6Z,9Z,12Z,15Z)/0:0) + Dihomo-γ-Linolenoyl-CoA => TG(18:2(9Z,12Z)/18:4(6Z,9Z,12Z,15Z)/20:3(8Z,11Z,14Z)) + Coenzyme A
DG(18:2(9Z,12Z)/20:0/0:0) + Eicosadienoyl-CoA => TG(18:2(9Z,12Z)/20:0/20:2(11Z,14Z)) + Coenzyme A
DG(18:2(9Z,12Z)/20:0/0:0) + Dihomo-γ-Linolenoyl-CoA => TG(18:2(9Z,12Z)/20:0/20:3(8Z,11Z,14Z)) + Coenzyme A
DG(18:2(9Z,12Z)/20:1(11Z)/0:0) + Eicosadienoyl-CoA => TG(18:2(9Z,12Z)/20:1(11Z)/20:2(11Z,14Z)) + Coenzyme A
DG(18:2(9Z,12Z)/20:1(11Z)/0:0) + Dihomo-γ-Linolenoyl-CoA => TG(18:2(9Z,12Z)/20:1(11Z)/20:3(8Z,11Z,14Z)) + Coenzyme A
DG(18:2(9Z,12Z)/20:2(11Z,14Z)/0:0) + Linoleoyl-CoA => TG(18:2(9Z,12Z)/20:2(11Z,14Z)/18:2(9Z,12Z)) + Coenzyme A
DG(18:2(9Z,12Z)/20:2(11Z,14Z)/0:0) + γ-Linolenoyl-CoA => TG(18:2(9Z,12Z)/20:2(11Z,14Z)/18:3(6Z,9Z,12Z)) + Coenzyme A
DG(18:2(9Z,12Z)/20:2(11Z,14Z)/0:0) + α-Linolenoyl-CoA => TG(18:2(9Z,12Z)/20:2(11Z,14Z)/18:3(9Z,12Z,15Z)) + Coenzyme A
DG(18:2(9Z,12Z)/20:2(11Z,14Z)/0:0) + Stearidonoyl-CoA => TG(18:2(9Z,12Z)/20:2(11Z,14Z)/18:4(6Z,9Z,12Z,15Z)) + Coenzyme A
DG(18:2(9Z,12Z)/20:2(11Z,14Z)/0:0) + Eicosadienoyl-CoA => TG(18:2(9Z,12Z)/20:2(11Z,14Z)/20:2(11Z,14Z)) + Coenzyme A
DG(18:2(9Z,12Z)/20:2(11Z,14Z)/0:0) + Dihomo-γ-Linolenoyl-CoA => TG(18:2(9Z,12Z)/20:2(11Z,14Z)/20:3(8Z,11Z,14Z)) + Coenzyme A
DG(18:2(9Z,12Z)/20:2(11Z,14Z)/0:0) + Arachidonyl-CoA => TG(18:2(9Z,12Z)/20:2(11Z,14Z)/20:4(5Z,8Z,11Z,14Z)) + Coenzyme A
DG(18:2(9Z,12Z)/20:2(11Z,14Z)/0:0) + Eicosatetraenoyl-CoA => TG(18:2(9Z,12Z)/20:2(11Z,14Z)/20:4(8Z,11Z,14Z,17Z)) + Coenzyme A
DG(18:2(9Z,12Z)/20:2(11Z,14Z)/0:0) + Eicosapentaenoyl-CoA => TG(18:2(9Z,12Z)/20:2(11Z,14Z)/20:5(5Z,8Z,11Z,14Z,17Z)) + Coenzyme A
DG(18:2(9Z,12Z)/20:2(11Z,14Z)/0:0) + Docosadienoyl-CoA => TG(18:2(9Z,12Z)/20:2(11Z,14Z)/22:2(13Z,16Z)) + Coenzyme A
DG(18:2(9Z,12Z)/20:2(11Z,14Z)/0:0) + Adrenoyl-CoA => TG(18:2(9Z,12Z)/20:2(11Z,14Z)/22:4(7Z,10Z,13Z,16Z)) + Coenzyme A
DG(18:2(9Z,12Z)/20:2(11Z,14Z)/0:0) + Osbondoyl-CoA => TG(18:2(9Z,12Z)/20:2(11Z,14Z)/22:5(4Z,7Z,10Z,13Z,16Z)) + Coenzyme A
DG(18:2(9Z,12Z)/20:2(11Z,14Z)/0:0) + Clupanodonoyl-CoA => TG(18:2(9Z,12Z)/20:2(11Z,14Z)/22:5(7Z,10Z,13Z,16Z,19Z)) + Coenzyme A
DG(18:2(9Z,12Z)/20:2(11Z,14Z)/0:0) + Docosahexaenoyl-CoA => TG(18:2(9Z,12Z)/20:2(11Z,14Z)/22:6(4Z,7Z,10Z,13Z,16Z,19Z)) + Coenzyme A
DG(18:2(9Z,12Z)/20:3(5Z,8Z,11Z)/0:0) + Eicosadienoyl-CoA => TG(18:2(9Z,12Z)/20:3(5Z,8Z,11Z)/20:2(11Z,14Z)) + Coenzyme A
DG(18:2(9Z,12Z)/20:3(5Z,8Z,11Z)/0:0) + Dihomo-γ-Linolenoyl-CoA => TG(18:2(9Z,12Z)/20:3(5Z,8Z,11Z)/20:3(8Z,11Z,14Z)) + Coenzyme A
DG(18:2(9Z,12Z)/20:3(8Z,11Z,14Z)/0:0) + Linoleoyl-CoA => TG(18:2(9Z,12Z)/20:3(8Z,11Z,14Z)/18:2(9Z,12Z)) + Coenzyme A
DG(18:2(9Z,12Z)/20:3(8Z,11Z,14Z)/0:0) + γ-Linolenoyl-CoA => TG(18:2(9Z,12Z)/20:3(8Z,11Z,14Z)/18:3(6Z,9Z,12Z)) + Coenzyme A
DG(18:2(9Z,12Z)/20:3(8Z,11Z,14Z)/0:0) + α-Linolenoyl-CoA => TG(18:2(9Z,12Z)/20:3(8Z,11Z,14Z)/18:3(9Z,12Z,15Z)) + Coenzyme A
DG(18:2(9Z,12Z)/20:3(8Z,11Z,14Z)/0:0) + Stearidonoyl-CoA => TG(18:2(9Z,12Z)/20:3(8Z,11Z,14Z)/18:4(6Z,9Z,12Z,15Z)) + Coenzyme A
DG(18:2(9Z,12Z)/20:3(8Z,11Z,14Z)/0:0) + Eicosadienoyl-CoA => TG(18:2(9Z,12Z)/20:3(8Z,11Z,14Z)/20:2(11Z,14Z)) + Coenzyme A
DG(18:2(9Z,12Z)/20:3(8Z,11Z,14Z)/0:0) + Dihomo-γ-Linolenoyl-CoA => TG(18:2(9Z,12Z)/20:3(8Z,11Z,14Z)/20:3(8Z,11Z,14Z)) + Coenzyme A
DG(18:2(9Z,12Z)/20:3(8Z,11Z,14Z)/0:0) + Arachidonyl-CoA => TG(18:2(9Z,12Z)/20:3(8Z,11Z,14Z)/20:4(5Z,8Z,11Z,14Z)) + Coenzyme A
DG(18:2(9Z,12Z)/20:3(8Z,11Z,14Z)/0:0) + Eicosatetraenoyl-CoA => TG(18:2(9Z,12Z)/20:3(8Z,11Z,14Z)/20:4(8Z,11Z,14Z,17Z)) + Coenzyme A
DG(18:2(9Z,12Z)/20:3(8Z,11Z,14Z)/0:0) + Eicosapentaenoyl-CoA => TG(18:2(9Z,12Z)/20:3(8Z,11Z,14Z)/20:5(5Z,8Z,11Z,14Z,17Z)) + Coenzyme A
DG(18:2(9Z,12Z)/20:3(8Z,11Z,14Z)/0:0) + Docosadienoyl-CoA => TG(18:2(9Z,12Z)/20:3(8Z,11Z,14Z)/22:2(13Z,16Z)) + Coenzyme A
DG(18:2(9Z,12Z)/20:3(8Z,11Z,14Z)/0:0) + Adrenoyl-CoA => TG(18:2(9Z,12Z)/20:3(8Z,11Z,14Z)/22:4(7Z,10Z,13Z,16Z)) + Coenzyme A
DG(18:2(9Z,12Z)/20:3(8Z,11Z,14Z)/0:0) + Osbondoyl-CoA => TG(18:2(9Z,12Z)/20:3(8Z,11Z,14Z)/22:5(4Z,7Z,10Z,13Z,16Z)) + Coenzyme A
DG(18:2(9Z,12Z)/20:3(8Z,11Z,14Z)/0:0) + Clupanodonoyl-CoA => TG(18:2(9Z,12Z)/20:3(8Z,11Z,14Z)/22:5(7Z,10Z,13Z,16Z,19Z)) + Coenzyme A
DG(18:2(9Z,12Z)/20:3(8Z,11Z,14Z)/0:0) + Docosahexaenoyl-CoA => TG(18:2(9Z,12Z)/20:3(8Z,11Z,14Z)/22:6(4Z,7Z,10Z,13Z,16Z,19Z)) + Coenzyme A
DG(18:2(9Z,12Z)/20:4(5Z,8Z,11Z,14Z)/0:0) + Eicosadienoyl-CoA => TG(18:2(9Z,12Z)/20:4(5Z,8Z,11Z,14Z)/20:2(11Z,14Z)) + Coenzyme A
DG(18:2(9Z,12Z)/20:4(5Z,8Z,11Z,14Z)/0:0) + Dihomo-γ-Linolenoyl-CoA => TG(18:2(9Z,12Z)/20:4(5Z,8Z,11Z,14Z)/20:3(8Z,11Z,14Z)) + Coenzyme A
DG(18:2(9Z,12Z)/20:4(8Z,11Z,14Z,17Z)/0:0) + Eicosadienoyl-CoA => TG(18:2(9Z,12Z)/20:4(8Z,11Z,14Z,17Z)/20:2(11Z,14Z)) + Coenzyme A
DG(18:2(9Z,12Z)/20:4(8Z,11Z,14Z,17Z)/0:0) + Dihomo-γ-Linolenoyl-CoA => TG(18:2(9Z,12Z)/20:4(8Z,11Z,14Z,17Z)/20:3(8Z,11Z,14Z)) + Coenzyme A
DG(18:2(9Z,12Z)/20:5(5Z,8Z,11Z,14Z,17Z)/0:0) + Eicosadienoyl-CoA => TG(18:2(9Z,12Z)/20:5(5Z,8Z,11Z,14Z,17Z)/20:2(11Z,14Z)) + Coenzyme A
DG(18:2(9Z,12Z)/20:5(5Z,8Z,11Z,14Z,17Z)/0:0) + Dihomo-γ-Linolenoyl-CoA => TG(18:2(9Z,12Z)/20:5(5Z,8Z,11Z,14Z,17Z)/20:3(8Z,11Z,14Z)) + Coenzyme A
DG(18:2(9Z,12Z)/22:0/0:0) + Eicosadienoyl-CoA => TG(18:2(9Z,12Z)/22:0/20:2(11Z,14Z)) + Coenzyme A
DG(18:2(9Z,12Z)/22:0/0:0) + Dihomo-γ-Linolenoyl-CoA => TG(18:2(9Z,12Z)/22:0/20:3(8Z,11Z,14Z)) + Coenzyme A
DG(18:2(9Z,12Z)/22:1(13Z)/0:0) + Eicosadienoyl-CoA => TG(18:2(9Z,12Z)/22:1(13Z)/20:2(11Z,14Z)) + Coenzyme A
DG(18:2(9Z,12Z)/22:1(13Z)/0:0) + Dihomo-γ-Linolenoyl-CoA => TG(18:2(9Z,12Z)/22:1(13Z)/20:3(8Z,11Z,14Z)) + Coenzyme A
DG(18:2(9Z,12Z)/22:2(13Z,16Z)/0:0) + Eicosadienoyl-CoA => TG(18:2(9Z,12Z)/22:2(13Z,16Z)/20:2(11Z,14Z)) + Coenzyme A
DG(18:2(9Z,12Z)/22:2(13Z,16Z)/0:0) + Dihomo-γ-Linolenoyl-CoA => TG(18:2(9Z,12Z)/22:2(13Z,16Z)/20:3(8Z,11Z,14Z)) + Coenzyme A
DG(18:2(9Z,12Z)/22:4(7Z,10Z,13Z,16Z)/0:0) + Eicosadienoyl-CoA => TG(18:2(9Z,12Z)/22:4(7Z,10Z,13Z,16Z)/20:2(11Z,14Z)) + Coenzyme A
DG(18:2(9Z,12Z)/22:4(7Z,10Z,13Z,16Z)/0:0) + Dihomo-γ-Linolenoyl-CoA => TG(18:2(9Z,12Z)/22:4(7Z,10Z,13Z,16Z)/20:3(8Z,11Z,14Z)) + Coenzyme A
DG(18:2(9Z,12Z)/22:5(4Z,7Z,10Z,13Z,16Z)/0:0) + Eicosadienoyl-CoA => TG(18:2(9Z,12Z)/22:5(4Z,7Z,10Z,13Z,16Z)/20:2(11Z,14Z)) + Coenzyme A
DG(18:2(9Z,12Z)/22:5(4Z,7Z,10Z,13Z,16Z)/0:0) + Dihomo-γ-Linolenoyl-CoA => TG(18:2(9Z,12Z)/22:5(4Z,7Z,10Z,13Z,16Z)/20:3(8Z,11Z,14Z)) + Coenzyme A
DG(18:2(9Z,12Z)/22:5(7Z,10Z,13Z,16Z,19Z)/0:0) + Eicosadienoyl-CoA => TG(18:2(9Z,12Z)/22:5(7Z,10Z,13Z,16Z,19Z)/20:2(11Z,14Z)) + Coenzyme A
DG(18:2(9Z,12Z)/22:5(7Z,10Z,13Z,16Z,19Z)/0:0) + Dihomo-γ-Linolenoyl-CoA => TG(18:2(9Z,12Z)/22:5(7Z,10Z,13Z,16Z,19Z)/20:3(8Z,11Z,14Z)) + Coenzyme A